formaldehyde assimilation II (assimilatory RuMP Cycle) in an organism that the file does not name
Subsystem of halo_metacyc_kegg (Halo-GEM), a genome-scale metabolic model of an organism that the file does not name. It holds 7 reactions and 6 genes.

1. sedoheptulose-7-phosphate:D-glyceraldehyde-3-phosphate glycoaldehyde transferase;transketolase (1TRANSKETO-RXN), EC 2.2.1.1
   Sedoheptulose7-phosphate + D-glyceraldehyde 3-phosphate <-> ribose-5-phosphate + D-xylulose 5-phosphate  (system)
   Genes: TD01GL000053

2. ribose-5-phosphate isomerase A;ribose 5-phosphate isomerase (RIB5PISOM-RXN), EC 5.3.1.6
   ribose-5-phosphate <-> D-ribulose 5-phosphate  (system)
   Genes: TD01GL000020

3. ribulose-phosphate 3-epimerase;ribulose phosphate 3-epimerase;pentose-5-phosphate 3-epimerase (RIBULP3EPIM-RXN), EC 5.1.3.1
   D-ribulose 5-phosphate <-> D-xylulose 5-phosphate  (system)
   Genes: TD01GL001222

4. D-fructose 6-phosphate:D-glyceraldehyde-3-phosphate glycolaldehydetransferase;transketolase (2TRANSKETO-RXN), EC 2.2.1.1
   D-erythrose 4-phosphate + D-xylulose 5-phosphate <-> beta-D-fructofuranose 6-phosphate + D-glyceraldehyde 3-phosphate  (system)
   Genes: TD01GL000053

5. transaldolase (TRANSALDOL-RXN), EC 2.2.1.2
   Sedoheptulose7-phosphate + D-glyceraldehyde 3-phosphate <-> D-erythrose 4-phosphate + beta-D-fructofuranose 6-phosphate  (system)
   Genes: TD01GL001283

6. 6-phosphofructose kinase;6-phosphofructokinase (6PFRUCTPHOS-RXN), EC 2.7.1.11
   ATP + beta-D-fructofuranose 6-phosphate -> ADP + beta-D-fructose 1,6-bisphosphate + H+  (system)
   Genes: TD01GL002038

7. fructose-1,6-bisphosphate aldolase;D-fructose-1,6-bisphosphate D-glyceraldehyde-3-phosphate-lyase (glycerone-phosphate-forming);fructose bisphosphate aldolase;fructose-bisphosphate aldolase;D-fructose 1,6-bisphosphate aldolase (F16ALDOLASE-RXN), EC 4.1.2.13
   beta-D-fructose 1,6-bisphosphate <-> glycerone phosphate + D-glyceraldehyde 3-phosphate  (system)
   Genes: TD01GL000048

Genes: TD01GL000053, TD01GL001283, TD01GL001222, TD01GL000020, TD01GL002038, TD01GL000048